De Novo Triacylglycerol Biosynthesis TG(22:1(13Z)/20:0/22:2(13Z,16Z)) (SMP0172284, PW173953)

Organism: Rattus norvegicus
Category: Metabolite Pathway / Metabolic
Propagated by homology from SMP0023460

Description:
A triglyceride (TG, triacylglycerol, TAG, or triacylglyceride) is an ester derived from glycerol and three fatty acids. Triglycerides are the main constituents of body fat in humans and other animals, as well as vegetable fat. They are also present in the blood to enable the bidirectional transference of adipose fat and blood glucose from the liver, and are a major component of human skin oils. (Wikipedia) De novo biosynthesis of triglycerides is also known as the phosphatidic acid pathway, and it is mainly associated with the liver and adipose tissue. All membrane-localized enzymes are coloured dark green in the image. First, dihydroxyacetone phosphate (or glycerone phosphate) from glycolysis is used by the cytosolic enzyme glycerol-3-phosphate dehydrogenase [NAD(+)] to synthesize sn-glycerol 3-phosphate. Second, the mitochondrial outer membrane enzyme glycerol-3-phosphate acyltransferase esterifies an acyl-group to the sn-1 position of sn-glycerol 3-phosphate to form 1-acyl-sn-glycerol 3-phosphate (lysophosphatidic acid or LPA). The next three steps are localized to the endoplasmic reticulum membrane. The enzyme 1-acyl-sn-glycerol-3-phosphate acyltransferase converts LPA into phosphatidic acid (1,2-diacyl-sn-glycerol 3-phosphate) by esterifying an acyl-group to the sn-2 position of the glycerol backbone. Next, magnesium-dependent phosphatidate phosphatase catalyzes the conversion of phosphatidic acid into diacylglycerol. Last, the enzyme diacylglycerol O-acyltransferase synthesizes triacylglycerol from diacylglycerol and a fatty acyl-CoA.

Reactions among these elements:
1. Dihydroxyacetone phosphate + NADH => Glycerol 3-phosphate + NAD; catalysed by Glycerol-3-phosphate dehydrogenase [NAD(+)], cytoplasmic
2. Erucoyl-CoA + Glycerol 3-phosphate => Coenzyme A + LysoPA(22:1(13Z)/0:0); catalysed by Glycerol-3-phosphate acyltransferase (Gpat2)
3. LysoPA(22:1(13Z)/0:0) + Eicosanoyl-CoA => Coenzyme A + PA(22:1(13Z)/20:0); catalysed by 1-Acyl-sn-glycerol-3-phosphate acyltransferase
4. PA(22:1(13Z)/20:0) + Water => DG(22:1(13Z)/20:0/0:0) + Phosphate; catalysed by Phosphatidate phosphatase
5. DG(22:1(13Z)/20:0/0:0) + Docosadienoyl-CoA => TG(22:1(13Z)/20:0/22:2(13Z,16Z)) + Coenzyme A; catalysed by Diacylglycerol O-acyltransferase

Proteins:
Glycerol-3-phosphate dehydrogenase [NAD(+)], cytoplasmic (Gpd1, Q5I0F4)

Metabolites:
Coenzyme A; DG(22:1(13Z)/20:0/0:0); Dihydroxyacetone phosphate; Docosadienoyl-CoA; Eicosanoyl-CoA; Erucoyl-CoA; Glycerol 3-phosphate; Hydrogen Ion; LysoPA(22:1(13Z)/0:0); NAD; NADH; PA(22:1(13Z)/20:0); Phosphate; TG(22:1(13Z)/20:0/22:2(13Z,16Z)); Water

References:
PMID 15057822, PMID 22673903